One subsystem of AGORA 1.03 Sulfolobus solfataricus P2, a genome-scale metabolic model of Sulfolobus solfataricus P2: 11 reactions and 14 genes.

1. adenylsuccinate lyase, EC 4.3.2.2
   N6-(1,2-Dicarboxyethyl)-AMP ⇌ AMP + Fumarate  (cytosol)
   Genes: 273057.1.peg.213

2. adenylosuccinate lyase, EC 4.3.2.2
   (S)-2-[5-Amino-1-(5-phospho-D-ribosyl)imidazole-4-carboxamido]succinate ⇌ 5-Amino-1-(5-Phospho-D-ribosyl)imidazole-4-carboxamide + Fumarate  (cytosol)
   Genes: 273057.1.peg.213

3. Phosphoribosylaminoimidazolecarboxamide Formyltransferase, EC 2.1.2.3
   10-Formyltetrahydrofolate + 5-Amino-1-(5-Phospho-D-ribosyl)imidazole-4-carboxamide ⇌ 5-Formamido-1-(5-phospho-D-ribosyl)imidazole-4-carboxamide + 5,6,7,8-Tetrahydrofolate  (cytosol)
   Genes: 273057.1.peg.215

4. Glutamine Phosphoribosyldiphosphate Amidotransferase, EC 2.4.2.14
   L-glutamine + H2O + 5-Phospho-alpha-D-ribose 1-diphosphate → L-glutamate(1-) + Diphosphate + 5-Phospho-beta-D-ribosylamine  (cytosol)
   Genes: 273057.1.peg.574 or 273057.1.peg.575

5. phosphoribosylglycinamide synthetase
   ATP + Glycine + 5-Phospho-beta-D-ribosylamine → ADP + N1-(5-Phospho-D-ribosyl)glycinamide + H+ + phosphate  (cytosol)
   Genes: 273057.1.peg.576

6. phosphoribosylglycinamide formyltransferase, irreversible
   10-Formyltetrahydrofolate + N1-(5-Phospho-D-ribosyl)glycinamide → N2-Formyl-N1-(5-phospho-D-ribosyl)glycinamide + H+ + 5,6,7,8-Tetrahydrofolate  (cytosol)
   Genes: 273057.1.peg.26

7. Phosphoribosylformylglycinamidine Synthase, EC 6.3.5.3
   ATP + N2-Formyl-N1-(5-phospho-D-ribosyl)glycinamide + L-glutamine + H2O → ADP + 2-(Formamido)-N1-(5-phospho-D-ribosyl)acetamidine + L-glutamate(1-) + H+ + phosphate  (cytosol)
   Genes: 273057.1.peg.571 or 273057.1.peg.572 or 273057.1.peg.573

8. phosphoribosylaminoimidazole synthase, EC 6.3.3.1
   ATP + 2-(Formamido)-N1-(5-phospho-D-ribosyl)acetamidine → ADP + 5-amino-1-(5-phospho-D-ribosyl)imidazole + 2 H+ + phosphate  (cytosol)
   Genes: 273057.1.peg.577

9. Phosphoribosylaminoimidazole carboxylase
   5-amino-1-(5-phospho-D-ribosyl)imidazole + ATP + Bicarbonate → 5-amino-1-(5-phospho-D-ribosyl)imidazole-4-carboxylate + ADP + H+ + phosphate  (cytosol)
   Genes: 273057.1.peg.960 or 273057.1.peg.961

10. phosphoribosylaminoimidazolesuccinocarboxamide synthase, EC 6.3.2.6
   5-amino-1-(5-phospho-D-ribosyl)imidazole-4-carboxylate + L-aspartate(1-) + ATP → (S)-2-[5-Amino-1-(5-phospho-D-ribosyl)imidazole-4-carboxamido]succinate + ADP + H+ + phosphate  (cytosol)
   Genes: 273057.1.peg.570

11. GAR transformylase-T, EC 2.1.2, 2.1.2.-
   ATP + Formate + N1-(5-Phospho-D-ribosyl)glycinamide → ADP + N2-Formyl-N1-(5-phospho-D-ribosyl)glycinamide + H+ + phosphate  (cytosol)
   Genes: g.637.peg.1959

Subsystem: Purine synthesis